KBase model GCF_000500935.1: genome-scale metabolic model of Spiroplasma apis B31

The model has 787 reactions, 760 metabolites and 260 genes. Metabolites by compartment: cytosol 699, extracellular space 61.
The model file names no subsystems; reactions are grouped by the subsystem or pathway that their identifiers have in BiGG, VMH, KEGG or MetaCyc, so a group may be only a fragment of its pathway.

Subsystems (reactions, genes):
- Reactions with no subsystem: 163, 116
- Glycerophospholipid metabolism: 85, 9
- Exchange and demand reactions: 62, 0
- Pyrimidine metabolism: 44, 22
- Purine metabolism: 38, 20
- Transport: 35, 10
- Porphyrin and chlorophyll metabolism: 18, 2
- Glycolysis / Gluconeogenesis: 17, 16
- Transport, Inner Membrane: 17, 11
- Lipopolysaccharide biosynthesis: 16, 0
- Pantothenate and CoA biosynthesis: 12, 3
- Terpenoid backbone biosynthesis: 12, 5
- Ubiquinone and other terpenoid-quinone biosynthesis: 12, 0
- Arginine and proline metabolism: 10, 5
- Fatty acid biosynthesis: 10, 1
- Lipopolysaccharide Biosynthesis / Recycling: 10, 0
- Riboflavin metabolism: 9, 2
- Nicotinate and nicotinamide metabolism: 9, 5
- Pentose phosphate pathway: 7, 7
- Glycine, serine and threonine metabolism: 7, 2
- Pentose and glucuronate interconversions: 7, 4
- Valine, leucine and isoleucine degradation: 7, 0
- Cysteine and methionine metabolism: 6, 2
- Cofactor and Prosthetic Group Biosynthesis: 6, 1
- One carbon pool by folate: 6, 3
- Inorganic Ion Transport and Metabolism: 5, 4
- Alanine, aspartate and glutamate metabolism: 5, 3
- Histidine metabolism: 5, 1
- Amino sugar and nucleotide sugar metabolism: 5, 2
- Lysine biosynthesis: 5, 0
- Peptidoglycan biosynthesis: 5, 1
- Folate biosynthesis: 5, 1
- Oxidative Phosphorylation: 4, 2
- Pyruvate metabolism: 4, 5
- Propanoate metabolism: 4, 4
- Phenylalanine, tyrosine and tryptophan biosynthesis: 4, 1
- Streptomycin biosynthesis: 4, 0
- Nitrogen metabolism: 4, 0
- Methane metabolism: 3, 4
- Vitamin B6 metabolism: 3, 1
- Phenylalanine metabolism: 3, 1
- Alternate Carbon Metabolism: 3, 3
- Thiamine metabolism: 3, 1
- Fatty Acid Degradation: 3, 0
- Valine, leucine and isoleucine biosynthesis: 3, 0
- Citrate cycle (TCA cycle): 3, 0
- Cell Envelope Biosynthesis: 3, 0
- D-Arginine and D-ornithine metabolism: 3, 0
- Tryptophan metabolism: 3, 0
- beta-Alanine metabolism: 3, 0
- Taurine and hypotaurine metabolism: 2, 2
- Fructose and mannose metabolism: 2, 3
- Carbon fixation in photosynthetic organisms: 2, 3
- Starch and sucrose metabolism: 2, 2
- Glutathione metabolism: 2, 3
- Glyoxylate and dicarboxylate metabolism: 2, 1
- Glycerolipid metabolism: 2, 2
- Lipid A-core biosynthesis (E. coli K-12): 2, 0
- Ascorbate and aldarate metabolism: 2, 0
- Synthesis and degradation of ketone bodies: 2, 0
- Valine, leucine, and isoleucine metabolism: 2, 0
- superpathway of chorismate metabolism: 2, 0
- Caffeine metabolism: 2, 0
- D-Glutamine and D-glutamate metabolism: 2, 0
- D-Alanine metabolism: 2, 0
- Benzoate degradation: 2, 0
- (aminomethyl)phosphonate degradation: 1, 1
- Transport, Vacuolar: 1, 0
- glycerol degradation I: 1, 2
- superpathway of phospholipid biosynthesis I (bacteria): 1, 2
- Peptidoglycan Metabolism: 1, 1
- Galactose metabolism: 1, 2
- Lipoic acid metabolism: 1, 1
- Lysine degradation: 1, 0
- Oxidoreduction of electron transfer metabolites: 1, 1
- rubber biosynthesis: 1, 1
- ATP biosynthesis: 1, 3
- Carbohydrates and related molecules: 1, 2
- superpathway of methylglyoxal degradation: 1, 1
- superpathway of cytosolic glycolysis (plants), pyruvate dehydrogenase and TCA cycle: 1, 1
- Channel-type facilitator: 1, 1
- Nucleotide Metabolism: 1, 1
- sedoheptulose bisphosphate bypass: 1, 1
- Transport, periplasmatic: 1, 4
- Transport, extracellular: 1, 0
- Nucleotides and nucleic acids: 1, 0
- Fatty acid synthesis: 1, 0
- superpathway of (Kdo)2-lipid A biosynthesis: 1, 0
- Sulfur metabolism: 1, 0
- Toluene degradation: 1, 0
- Pyridoxine Metabolism: 1, 0
- Threonine and Lysine Metabolism: 1, 0
- Tyrosine metabolism: 1, 0
- L-lysine biosynthesis I: 1, 0
- Chloroalkane and chloroalkene degradation: 1, 0
- Teichoic acid biosynthesis: 1, 0
- UTP and CTP dephosphorylation II: 1, 0
- superpathway of branched chain amino acid biosynthesis: 1, 0
- Aminobenzoate degradation: 1, 0
- Cell wall biosynthesis: 1, 0
- mixed acid fermentation: 1, 0

Biomass reaction GramNegativeBiomass auto biomass: 35.5403 H2O + 40.1102 ATP + 0.00309647 NAD + 0.00309647 NADP + 0.00309647 CoA + 0.00309647 FAD + 0.00309647 Pyridoxal phosphate + 0.00309647 S-Adenosyl-L-methionine + 0.219088 L-Glutamate + 0.00309647 Heme + 0.00309647 Mn2+ + 0.50987 Glycine + 0.00309647 Zn2+ + 0.427934 L-Alanine + 0.135407 GTP + 0.285438 L-Lysine + 0.200831 L-Aspartate + 0.00309647 GSH + 0.00309647 Sulfate + 0.246697 L-Arginine + 0.0841036 CTP + 0.219088 L-Glutamine + 0.179456 L-Serine + 0.00309647 TPP + 0.00309647 Cu2+ + 0.127801 L-Methionine + 0.0908319 UTP + 0.00309647 Ca2+ + 0.0472019 L-Tryptophan + 0.154519 L-Phenylalanine + 0.120677 L-Tyrosine + 0.0761465 L-Cysteine + 0.00309647 Tetrahydrofolate + 0.00309647 Cl- + 0.375389 L-Leucine + 0.0229788 dATP + 0.00309647 Putrescine + 0.0792636 L-Histidine + 0.184355 L-Proline + 0.200831 L-Asparagine + 0.00309647 Co2+ + 0.352233 L-Valine + 0.211073 L-Threonine + 0.00309647 Calomide + 0.00309647 10-Formyltetrahydrofolate + 0.00309647 K+ + 0.00309647 Riboflavin + 0.00906973 dGTP + 0.00309647 Mg + 0.00309647 Spermidine + 0.241799 L-Isoleucine + 0.00309647 5-Methyltetrahydrofolate + 0.00906973 dCTP + 0.0229788 TTP + 0.00309647 Siroheme + 0.0250106 Bactoprenyl diphosphate + 0.00309647 Fe2+ + 0.00309647 fe3 + 0.00309647 ACP + 0.00309647 2-Demethylmenaquinone 8 + 0.0250106 core oligosaccharide lipid A + 0.00309647 Menaquinone 8 + 0.010648 phosphatidylethanolamine dioctadecanoyl + 0.010648 Phosphatidylglycerol dioctadecanoyl + 0.00309647 Ubiquinone-8 + 0.0250106 Peptidoglycan polymer (n subunits) + 0.010648 Diisoheptadecanoylphosphatidylethanolamine + 0.010648 Dianteisoheptadecanoylphosphatidylethanolamine + 0.010648 Diisoheptadecanoylphosphatidylglycerol + 0.010648 Dianteisoheptadecanoylphosphatidylglycerol + 0.010648 Stearoylcardiolipin (B. subtilis) + 0.010648 Isoheptadecanoylcardiolipin (B. subtilis) + 0.010648 Anteisoheptadecanoylcardiolipin (B. subtilis) + Protein biosynthesis + DNA replication + RNA transcription => 40 ADP + 39.9969 Phosphate + 0.484615 PPi + 40 H+ + 0.00309647 Dimethylbenzimidazole + 0.00309647 Cobinamide + Biomass + 0.00309647 apo-ACP + 0.0250106 Peptidoglycan polymer (n-1 subunits)